One subsystem of bin60.mdl (vicru93/Community-scale-metabolic-modelling-in-AD), a genome-scale metabolic model of an organism or community that the file does not name: 16 reactions and 39 genes.
The model file names no subsystems; reactions are grouped by the subsystem or pathway that their identifiers have in BiGG, VMH, KEGG or MetaCyc, so a group may be only a fragment of its pathway.

1. phosphoenolpyruvate:D-arabinose-5-phosphate C-(1-carboxyvinyl)transferase (phosphate-hydrolysing, 2-carboxy-2-oxoethyl-forming), EC 4.1.2.16, 2.5.1.55
   H2O + Phosphoenolpyruvate + D-Arabinose5-phosphate → Phosphate + 3-Deoxy-D-manno-octulosonate8-phosphate  (cytosol)
   Genes: bin60.fa_assembly.RAST.CDS.2800 and bin60.fa_assembly.RAST.CDS.2800_mRNA

2. 3-Deoxy-D-manno-octulosonate-8-phosphate 8-phosphohydrolase, EC 3.1.3.45
   H2O + 3-Deoxy-D-manno-octulosonate8-phosphate → Phosphate + KDO  (cytosol)
   Genes: bin60.fa_assembly.RAST.CDS.550_mRNA and bin60.fa_assembly.RAST.CDS.550

3. CTP:3-deoxy-D-manno-octulosonate cytidylyltransferase, EC 2.7.7.38
   CTP + KDO → PPi + H+ + CMP-KDO  (cytosol)
   Genes: bin60.fa_assembly.RAST.CDS.562 and bin60.fa_assembly.RAST.CDS.562_mRNA

4. CMP-3-deoxy-D-manno-oct-2-ulosonate:(KDO)-lipid IVA 3-deoxy-D-manno-oct-2-ulosonate transferase, EC 2.4.99.13
   CMP-KDO + KDO-lipid IV(A) ⇌ CMP + H+ + kdo2-lipid iva  (cytosol)
   Genes: bin60.fa_assembly.RAST.CDS.3136_mRNA and bin60.fa_assembly.RAST.CDS.1219 and bin60.fa_assembly.RAST.CDS.1219_mRNA and bin60.fa_assembly.RAST.CDS.3136

5. Endotoxin Synthesis (lauroyl transferase), EC 2.3.1.241, 2.3.1.-
   kdo2-lipid iva + Dodecanoyl-ACP → Lauroyl-KDO2-lipid IV(A) + ACP  (cytosol)
   Genes: (bin60.fa_assembly.RAST.CDS.1218 and bin60.fa_assembly.RAST.CDS.3135 and bin60.fa_assembly.RAST.CDS.3135_mRNA and bin60.fa_assembly.RAST.CDS.549_mRNA and bin60.fa_assembly.RAST.CDS.1218_mRNA and bin60.fa_assembly.RAST.CDS.549) or (bin60.fa_assembly.RAST.CDS.549 and bin60.fa_assembly.RAST.CDS.3135 and bin60.fa_assembly.RAST.CDS.1218)

6. CMP-3-deoxy-D-manno-oct-2-ulosonate:lipid IVA 3-deoxy-D-manno-oct-2-ulosonate transferase, EC 2.4.99.12
   CMP-KDO + Lipid IV(A) ⇌ CMP + H+ + KDO-lipid IV(A)  (cytosol)
   Genes: bin60.fa_assembly.RAST.CDS.3136_mRNA and bin60.fa_assembly.RAST.CDS.1219 and bin60.fa_assembly.RAST.CDS.1219_mRNA and bin60.fa_assembly.RAST.CDS.3136

7. ATP:D-glycero-beta-D-manno-heptose 7-phosphate 1-phosphotransferase, EC 2.7.1.167
   ATP + D-Glycero-D-manno-heptose7-phosphate → ADP + H+ + D-Glycero-D-manno-heptose1-7-bisphosphate  (cytosol)
   Genes: (bin60.fa_assembly.RAST.CDS.563 and bin60.fa_assembly.RAST.CDS.564) or (bin60.fa_assembly.RAST.CDS.563 and bin60.fa_assembly.RAST.CDS.564)

8. D-glycero-beta-D-manno-heptose 1,7-bisphosphate 7-phosphohydrolase, EC 3.1.3.82
   H2O + D-Glycero-D-manno-heptose1-7-bisphosphate → Phosphate + D-Glycero-D-manno-heptose1-phosphate  (cytosol)
   Genes: bin60.fa_assembly.RAST.CDS.1458_mRNA and bin60.fa_assembly.RAST.CDS.1458

9. ATP:D-glycero-beta-D-manno-heptose 1-phosphate adenylyltransferase, EC 2.7.7.70
   ATP + D-Glycero-D-manno-heptose1-phosphate → PPi + ADP-D-glycero-D-manno-heptose  (cytosol)
   Genes: (bin60.fa_assembly.RAST.CDS.563 and bin60.fa_assembly.RAST.CDS.564) or (bin60.fa_assembly.RAST.CDS.563 and bin60.fa_assembly.RAST.CDS.564)

10. ADP-D-glycero-D-manno-heptose 6-epimerase, EC 5.1.3.20
   ADP-D-glycero-D-manno-heptose ⇌ ADP-L-glycero-D-manno-heptose  (cytosol)
   Genes: bin60.fa_assembly.RAST.CDS.2888 and bin60.fa_assembly.RAST.CDS.2888_mRNA

11. (R)-3-Hydroxytetradecanoly-[acyl-carrier-protein]:UDP-N-acetyl-glucosamine 3-O-(3-hydroxytetradecanoyl)transferase, EC 2.3.1.129
   UDP-N-acetylglucosamine + H+ + HMA → UDP-3-O-(beta-hydroxymyristoyl)-N-acetylglucosamine + ACP  (cytosol)
   Genes: bin60.fa_assembly.RAST.CDS.3091_mRNA and bin60.fa_assembly.RAST.CDS.1630_mRNA and bin60.fa_assembly.RAST.CDS.1630 and bin60.fa_assembly.RAST.CDS.73_mRNA and bin60.fa_assembly.RAST.CDS.73 and bin60.fa_assembly.RAST.CDS.3091

12. UDP-3-O-[(3R)-3-hydroxymyristoyl]-N-acetylglucosamine amidohydrolase, EC 3.5.1.108
   H2O + UDP-3-O-(beta-hydroxymyristoyl)-N-acetylglucosamine → Acetate + UDP-3-O-(beta-hydroxymyristoyl)-D-glucosamine  (cytosol)

13. (3R)-3-hydroxymyristoyl-[acyl-carrier protein]:UDP-3-O-[(3R)-3-hydroxymyristoyl]-alpha-D-glucosamine N-acetyltransferase, EC 2.3.1.191
   UDP-3-O-(beta-hydroxymyristoyl)-D-glucosamine + HMA → UDP-2,3-bis(3-hydroxytetradecanoyl)glucosamine + ACP  (cytosol)
   Genes: bin60.fa_assembly.RAST.CDS.70

14. UDP-2,3-bis(3-hydroxytetradecanoyl)glucosamine:2,3-bis-(3-hydroxytetradecanoyl)-alpha-D-glucosaminyl-1-phosphate 2,3-bis(3-hydroxytetradecanoyl)-glucosaminyltransferase, EC 2.4.1.182
   UDP-2,3-bis(3-hydroxytetradecanoyl)glucosamine + Lipid X ⇌ UDP + Lipid A disaccharide  (cytosol)
   Genes: bin60.fa_assembly.RAST.CDS.2459 and bin60.fa_assembly.RAST.CDS.3134_mRNA and bin60.fa_assembly.RAST.CDS.3131 and bin60.fa_assembly.RAST.CDS.3131_mRNA and bin60.fa_assembly.RAST.CDS.2459_mRNA and bin60.fa_assembly.RAST.CDS.3134

15. ATP:2,3,2',3'-tetrakis(3-hydroxytetradecanoyl)-D-glucosaminyl-beta-D-1,6-glucosaminyl-alpha-phosphate 4-O'-phosphotransferase, EC 2.7.1.130
   ATP + Lipid A disaccharide → ADP + H+ + Lipid IV(A)  (cytosol)
   Genes: bin60.fa_assembly.RAST.CDS.13_mRNA and bin60.fa_assembly.RAST.CDS.13

16. UDP-2,3-bis[(3R)-3-hydroxymyristoyl]-alpha-D-glucosamine 2,3-bis[(3R)-3-hydroxymyristoyl]-beta-D-glucosaminyl 1-phosphate phosphohydrolase, EC 3.6.1.54
   H2O + UDP-2,3-bis(3-hydroxytetradecanoyl)glucosamine → 2 H+ + UMP + Lipid X  (cytosol)
   Genes: bin60.fa_assembly.RAST.CDS.3128 and bin60.fa_assembly.RAST.CDS.3128_mRNA

Subsystem: Lipopolysaccharide biosynthesis